Lactobacillus paracasei subsp. paracasei Lpp221 (Tjmoutinho/Lactobacillus): Glycerolipid metabolism
Organism: Lacticaseibacillus paracasei subsp. paracasei Lpp221
3 reactions and 6 genes.
The model file names no subsystems; reactions are grouped by the subsystem or pathway that their identifiers have in BiGG, VMH, KEGG or MetaCyc, so a group may be only a fragment of its pathway.

reaction | equation | compartment | EC | gene rule | PMID
glycerol:NAD+ 2-oxidoreductase | NAD + Glycerol <-> NADH + H+ + Glycerone | cytosol | 1.1.1.6 | 1256209_._3_._peg_._2330 or 1256209_._3_._peg_._2330 | -
ATP:glycerol 3-phosphotransferase | ATP + Glycerol <-> ADP + H+ + Glycerol-3-phosphate | cytosol | 2.7.1.30 | 1256209_._3_._peg_._1401 or 1256209_._3_._peg_._1609 or 1256209_._3_._peg_._1610 | -
Glycerol:NAD+ oxidoreductase | NAD + Glycerol <-> NADH + H+ + D-Glyceraldehyde | cytosol | 1.1.1.-, 1.1.1.1, 1.1.1.21 | 1256209_._3_._peg_._182 or 1256209_._3_._peg_._604 | -